# Cardiolipin Biosynthesis CL(18:1(9Z)/18:4(6Z,9Z,12Z,15Z)/18:1(9Z)/16:1(9Z)) (SMP0215003)

Organism: Homo sapiens
Category: Metabolite Pathway / Metabolic

## Description
Cardiolipin (CL) is an important component of the inner mitochondrial membrane where it constitutes about 20% of the total lipid composition. It is essential for the optimal function of numerous enzymes that are involved in mitochondrial energy metabolism (Wikipedia). Cardiolipin biosynthesis occurs mainly in the mitochondria, but there also exists an alternative synthesis route for CDP-diacylglycerol that takes place in the endoplasmic reticulum. This second route may supplement this pathway. All membrane-localized enzymes are coloured dark green in the image. First, dihydroxyacetone phosphate (or glycerone phosphate) from glycolysis is used by the cytosolic enzyme glycerol-3-phosphate dehydrogenase [NAD(+)] to synthesize sn-glycerol 3-phosphate. Second, the mitochondrial outer membrane enzyme glycerol-3-phosphate acyltransferase esterifies an acyl-group to the sn-1 position of sn-glycerol 3-phosphate to form 1-acyl-sn-glycerol 3-phosphate (lysophosphatidic acid or LPA). Third, the enzyme 1-acyl-sn-glycerol-3-phosphate acyltransferase converts LPA into phosphatidic acid (PA or 1,2-diacyl-sn-glycerol 3-phosphate) by esterifying an acyl-group to the sn-2 position of the glycerol backbone. PA is then transferred to the inner mitochondrial membrane to continue cardiolipin synthesis. Fourth, magnesium-dependent phosphatidate cytidylyltransferase catalyzes the conversion of PA into CDP-diacylglycerol. Fifth, CDP-diacylglycerol--glycerol-3-phosphate 3-phosphatidyltransferase synthesizes phosphatidylglycerophosphate (PGP). Sixth, phosphatidylglycerophosphatase and protein-tyrosine phosphatase dephosphorylates PGP to form phosphatidylglycerol (PG). Last, cardiolipin synthase catalyzes the synthesis of cardiolipin by transferring a phosphatidyl group from a second CDP-diacylglycerol to PG. It requires a divalent metal cation cofactor.

## Reactions among these elements
1. Dihydroxyacetone phosphate + NADH => Glycerol 3-phosphate + NAD; catalyst: Glycerol-3-phosphate dehydrogenase [NAD(+)], cytoplasmic (GPD1)
2. Oleoyl-CoA + Glycerol 3-phosphate => Coenzyme A + LysoPA(18:1(9Z)/0:0); catalyst: Glycerol-3-phosphate acyltransferase (GPAM), glycerol-3-phosphate acyltransferase
3. LysoPA(18:1(9Z)/0:0) + Stearidonoyl-CoA => Coenzyme A + PA(18:1(9Z)/18:4(6Z,9Z,12Z,15Z)); catalyst: 1-Acyl-sn-glycerol-3-phosphate acyltransferase epsilon

## Proteins
Glycerol-3-phosphate dehydrogenase [NAD(+)], cytoplasmic (GPD1, P21695); 1-Acyl-sn-glycerol-3-phosphate acyltransferase epsilon (AGPAT5, Q9NUQ2); Phosphatidate cytidylyltransferase 2 (CDS2, O95674); CDP-diacylglycerol--glycerol-3-phosphate 3-phosphatidyltransferase, mitochondrial (PGS1, Q32NB8); Phosphatidylglycerophosphatase and protein-tyrosine phosphatase 1 (PTPMT1, Q8WUK0); Cardiolipin synthase (CRLS1, Q9UJA2); Glycerol-3-phosphate acyltransferase

## Genes in the diagram
GPAM

## Metabolites
CDP-DG(18:1(9Z)/16:1(9Z)); Coenzyme A; Cytidine monophosphate; Cytidine triphosphate; Dihydroxyacetone phosphate; Glycerol 3-phosphate; Hydrogen Ion; LysoPA(18:1(9Z)/0:0); NAD; NADH; Oleoyl-CoA; PA(18:1(9Z)/18:4(6Z,9Z,12Z,15Z)); PG(16:0/16:0); Phosphate; Pyrophosphate; Stearidonoyl-CoA; Water

## References
PMID 16678169, PMID 21173190, PMID 22409430, PMID 16460752, PMID 24549054, PMID 7772607, PMID 14702039, PMID 17974005